1807500.0 (lanl/friendlyNets), a genome-scale metabolic model of Branchiibius sp. NY16-3462-2: subsystems with one or two reactions
The model file names no subsystems; reactions are grouped by the subsystem or pathway that their identifiers have in BiGG, VMH, KEGG or MetaCyc, so a group may be only a fragment of its pathway.

Benzoate degradation
1. (S)-3-Hydroxybutanoyl-CoA:NADP+ oxidoreductase, EC 1.1.1.157
   NADP + (S)-3-Hydroxybutyryl-CoA ⇌ NADPH + Acetoacetyl-CoA + H+  (cytosol)
   Genes: KYH45122.1 or KYH44836.1
2. 4-Carboxymuconolactone carboxy-lyase, EC 4.1.1.44
   4-Carboxymuconolactone + H+ → 3-oxoadipate-enol-lactone + CO2  (cytosol)
   Genes: KYH43356.1 or KYH43326.1

Caprolactam degradation
1. Cyclohexanone,NADPH:oxygen oxidoreductase (6-hydroxylating 1,2-lactonizing), EC 1.14.13.22
   O2 + Cyclohexanone + NADPH + H+ → 2-Oxepanone + H2O + NADP  (cytosol)
   Genes: KYH43465.1

(aminomethyl)phosphonate degradation
1. diphosphate phosphohydrolase, EC 3.6.1.1
   H2O + PPi → 2 Phosphate + H+  (cytosol)
   Genes: KYH46279.1

Ascorbate and aldarate metabolism
1. L-gulono-1,4-lactone:oxygen 2-oxidoreductase, EC 1.1.3.8
   L-Gulonolactone + O2 → L-xylo-Hexulonolactone + H2O2  (cytosol)
   Genes: KYH43941.1
2. rxn00449, EC 1.1.3.8
   L-Ascorbate + H+ ⇌ L-xylo-Hexulonolactone  (cytosol)
   Genes: KYH43941.1

Inositol phosphate metabolism
1. 1D-myo-Inositol 1-phosphate phosphohydrolase, EC 3.1.3.25
   Inositol 1-phosphate + H2O → L-Inositol + Phosphate  (cytosol)
   Genes: KYH44149.1 or KYH46207.1
2. 1D-myo-Inositol 4-phosphate phosphohydrolase, EC 3.1.3.25
   Inositol 4-phosphate + H2O → Phosphate + L-Inositol  (cytosol)
   Genes: KYH44149.1 or KYH46207.1

sporopollenin precursors biosynthesis
1. lauroyl-CoA hydrolase, EC 3.1.2.2
   Lauroyl-CoA + H2O → CoA + H+ + ddca  (cytosol)
   Genes: KYH45517.1

poly(ribitol phosphate) wall teichoic acid biosynthesis I (B. subtilis)
1. UDP-N-acetyl-D-mannosamine:N-acetyl-beta-D-glucosaminyldiphosphoundecaprenol beta-1,4-N-acetylmannosaminyltransferase, EC 2.4.1.187
   UDP-N-acetyl-D-mannosamine + Undecaprenyl diphospho N-acetyl-glucosamine ⇌ N-Acetyl-beta-D-mannosaminyl-1,4-N-acetyl-D- glucosaminyldiphosphoundecaprenol + UDP  (cytosol)
   Genes: KYH44602.1

ketogluconate metabolism
1. 2-dehydro-D-gluconate:NADP+ 2-oxidoreductase, EC 1.1.1.274
   2-Dehydro-D-gluconate + NADP ⇌ 2,5-diketo-D-gluconate + NADPH + H+  (cytosol)
   Genes: KYH43687.1

L-lysine biosynthesis I
1. L-Aspartate-4-semialdehyde hydro-lyase (adding pyruvate and cyclizing), EC 4.2.1.52
   L-Aspartate4-semialdehyde + Pyruvate → Dihydrodipicolinate + 2 H2O + H+  (cytosol)
   Genes: KYH45475.1

glycerol degradation I
1. glycerol transport in/out via diffusion reversible
   Glycerol [cytosol] ⇌ Glycerol [extracellular space]
   Genes: KYH44219.1

Aminobenzoate degradation
1. Acylamide aminohydrolase, EC 3.5.1.4
   Benzamide + H2O → Benzoate + NH3  (cytosol)
   Genes: KYH45934.1
2. 4-Nitrophenyl phosphate phosphohydrolase, EC 3.1.3.1, 3.1.3.2, 3.1.3.41
   4-Nitrophenyl phosphate + H2O → PNP + Phosphate  (cytosol)
   Genes: KYH44268.1 or KYH43272.1

Lipoic acid metabolism
1. ATP:lipoate adenylyltransferase, EC 2.7.7.63
   Lipoate + ATP → Lipoyl-AMP + PPi  (cytosol)
   Genes: KYH44372.1
2. ATP:lipoate adenylyltransferase, EC 2.7.7.63
   (R)-Lipoic acid + ATP → PPi + Lipoyl-AMP  (cytosol)
   Genes: KYH44372.1

Butirosin and neomycin biosynthesis
1. FMNH2:NADP+ oxidoreductase, EC 1.5.1.-, 1.5.1.29, 1.5.1.38
   NADPH + FMN + 2 H+ → NADP + FMNH2  (cytosol)
   Genes: KYH42933.1

Carotenoid biosynthesis
1. carotenoid beta-end group lyase (decyclizing), EC 5.5.1.19
   Lycopene ⇌ gamma-Carotene  (cytosol)
   Genes: KYH43084.1 or KYH43083.1

Aminoacyl-tRNA biosynthesis
1. L-Proline:tRNA(Pro) ligase (AMP-forming), EC 6.1.1.15
   tRNA(Pro) + ATP + L-Proline → L-Prolyl-tRNA(Pro) + PPi + AMP + 2 H+  (cytosol)
   Genes: KYH42858.1

Chloroalkane and chloroalkene degradation
1. Formaldehyde:NAD+ oxidoreductase, EC 1.2.1.46
   Formaldehyde + H2O + NAD ⇌ NADH + Formate + 2 H+  (cytosol)
   Genes: KYH45384.1 or KYH43711.1

glycerol degradation V
1. Phosphoenolpyruvate:glycerone phosphotransferase, EC 2.7.1.121
   Glycerone + Phosphoenolpyruvate ⇌ Pyruvate + Glycerone-phosphate  (cytosol)
   Genes: KYH43912.1 or KYH43914.1 or KYH43914.1 or KYH43913.1 or KYH44333.1

Glutathione metabolism
1. L-cysteinylglycine dipeptidase, EC 3.4.11.1, 3.4.11.2, 3.4.11.23
   H2O + Cys-Gly ⇌ Glycine + L-Cysteine  (cytosol)
   Genes: KYH44006.1 or KYH46181.1 or KYH45550.1 or KYH46383.1 or KYH44639.1 or KYH43297.1 or KYH46374.1
2. Glutathione:hydrogen-peroxide oxidoreductase, EC 1.11.1.9
   2 GSH + H2O2 → Oxidized glutathione + 2 H2O  (cytosol)
   Genes: KYH46008.1

heterolactic fermentation
1. rxn11040, EC 1.1.1.343, 1.1.1.44
   6-Phospho-D-gluconate + NAD → NADH + CO2 + D-Ribulose5-phosphate  (cytosol)
   Genes: KYH45035.1 or KYH44170.1

ATP biosynthesis
1. F(1)-ATPase, EC 3.6.3.14, 7.1.2.2
   ADP [cytosol] + Phosphate [cytosol] + 4 H+ [extracellular space] ⇌ H2O [cytosol] + ATP [cytosol] + 3 H+ [cytosol]
   Genes: KYH45825.1 or KYH46330.1 or (KYH45823.1 and KYH45820.1 and KYH45821.1 and KYH45814.1 and KYH45822.1) or KYH45824.1

adenosylcobalamin biosynthesis II (aerobic)
1. S-adenosyl-L-methionine:uroporphyrinogen-III C-methyltransferase, EC 2.1.1.107
   S-Adenosyl-L-methionine + UroporphyrinogenIII ⇌ Precorrin 1 + S-Adenosyl-homocysteine + H+  (cytosol)
   Genes: KYH46223.1 or KYH43477.1
2. S-adenosyl-L-methionine:precorrin-1 C-methyltransferase, EC 2.1.1.107
   S-Adenosyl-L-methionine + Precorrin 1 ⇌ S-Adenosyl-homocysteine + Precorrin 2  (cytosol)
   Genes: KYH46223.1 or KYH43477.1

D-Alanine metabolism
1. alanine racemase, EC 5.1.1.1
   L-Alanine ⇌ D-Alanine  (cytosol)
   Genes: KYH45310.1
2. D-AlanineD-Alanine ligase (ADP-forming), EC 6.3.2.4
   ATP + 2 D-Alanine → ADP + Phosphate + H+ + Ala-Ala  (cytosol)
   Genes: KYH43312.1

Butanoate metabolism
1. Acetoacetate:CoA ligase (AMP-forming), EC 6.2.1.16
   ATP + CoA + Acetoacetate → PPi + AMP + H+ + Acetoacetyl-CoA  (cytosol)
   Genes: KYH42978.1 or KYH45007.1 or KYH45527.1 or KYH45223.1 or KYH43562.1 or KYH45184.1 or KYH43181.1 or KYH45714.1 or KYH45639.1 or KYH44155.1 or KYH43821.1 or KYH44875.1 or KYH43384.1
2. (R,R)-Butane-2,3-diol:NAD+ oxidoreductase, EC 1.1.1.4
   BDOH + NAD ⇌ (-)-acetoin + NADH + H+  (cytosol)
   Genes: KYH44857.1

aerobic respiration I (cytochrome c)
1. dihydronicotinamide adenine dinucleotide-coenzyme Q reductase, EC 1.6.5.2, 1.6.5.3, 1.6.5.9
   NADH + H+ + Ubiquinone-8 → NAD + Ubiquinol-8  (cytosol)
   Genes: KYH43715.1 or KYH46296.1 or KYH45351.1 or KYH44535.1 or KYH43468.1 or KYH43394.1 or KYH43927.1
2. fumarate reductase complex (i.e. FRD, involved in anaerobic respiration, repressed in aerobic respiration), EC 1.3.5.1, 1.3.99.1
   Succinate + Ubiquinone-8 ⇌ Fumarate + Ubiquinol-8  (cytosol)
   Genes: KYH43048.1 or KYH43049.1 or KYH43047.1

Biosynthesis of unsaturated fatty acids
1. Stearoyl-CoA hydrolase, EC 3.1.2.2
   strcoa + H2O → CoA + H+ + ocdca  (cytosol)
   Genes: KYH45517.1

ophiobolin F biosynthesis
1. geranylgeranyl-diphosphate:isopentenyl-diphosphate transtransferase, EC 2.5.1.81
   Isopentenyldiphosphate + Geranylgeranyl diphosphate → pendp + PPi + H+  (cytosol)
   Genes: KYH46166.1

enterobacterial common antigen biosynthesis
1. UDP-N-acetyl-D-glucosamine:undecaprenyl-phosphate N-acetyl-D-glucosamine phosphotransferase, EC 2.7.8.33
   UDP-N-acetylglucosamine + Undecaprenylphosphate ⇌ UMP + Undecaprenyl diphospho N-acetyl-glucosamine  (cytosol)
   Genes: KYH45827.1

phenylmercury acetate degradation
1. Hg:NADP+ oxidoreductase, EC 1.16.1.1
   Hg + NADP ⇌ NADPH + H+ + Hg2+  (cytosol)
   Genes: KYH42918.1

L-methionine salvage from L-homocysteine
1. S-methylmethionine homocysteine transmethylase, EC 2.1.1.10
   S-Methyl-L-methionine + Homocysteine ⇌ 2 L-Methionine + H+  (cytosol)
   Genes: KYH44603.1

pyruvate to cytochrome bo oxidase electron transfer
1. pyruvic (cytochrome b1) dehydrogenase, EC 1.2.2.2, 1.2.5.1
   H2O + Pyruvate + Ubiquinone-8 → CO2 + Acetate + Ubiquinol-8  (cytosol)
   Genes: KYH44992.1 or KYH45081.1

long-chain fatty acid activation
1. acyl-coenzyme A ligase, EC 6.2.1.3
   ATP + CoA + ocdca → PPi + AMP + H+ + strcoa  (cytosol)
   Genes: KYH42978.1 or KYH45007.1 or KYH45527.1 or KYH45223.1 or KYH43562.1 or KYH45184.1 or KYH43181.1 or KYH45714.1 or KYH45639.1 or KYH44155.1 or KYH43821.1 or KYH44875.1 or KYH43384.1
2. acyl-coenzyme A ligase, EC 6.2.1.3
   ATP + CoA + Myristic acid → PPi + AMP + H+ + Myristoyl-CoA  (cytosol)
   Genes: KYH42978.1 or KYH45007.1 or KYH45527.1 or KYH45223.1 or KYH43562.1 or KYH45184.1 or KYH43181.1 or KYH45714.1 or KYH45639.1 or KYH44155.1 or KYH43821.1 or KYH44875.1 or KYH43384.1

Styrene degradation
1. AMID5, EC 3.5.1.4
   Acrylamide + H2O → Acrylate + NH3  (cytosol)
   Genes: KYH45934.1

trehalose biosynthesis I
1. UDPglucose:D-glucose-6-phosphate 1-alpha-D-glucosyltransferase, EC 2.4.1.15
   UDP-glucose + D-glucose-6-phosphate ⇌ UDP + Trehalose 6-phosphate  (cytosol)
   Genes: KYH44890.1

superpathway of histidine, purine, and pyrimidine biosynthesis
1. (S)-dihydroorotate:quinone oxidoreductase, EC 1.3.3.1, 1.3.5.2
   S-Dihydroorotate + Ubiquinone-8 → Orotate + Ubiquinol-8  (cytosol)
   Genes: KYH43109.1

9-decynoate biosynthesis
1. acyl-[acyl-carrier-protein] synthetase  (n-C10:0), EC 6.2.1.20
   Decanoate + ATP + ACP → PPi + AMP + H+ + Decanoyl-ACP  (cytosol)
   Genes: KYH43698.1

muropeptide degradation
1. L-alanyl-gamma-glutamate epimerase, EC 5.1.1.-, 5.1.1.20
   L-alanine-D-glutamate ⇌ L-alanine-L-glutamate  (cytosol)
   Genes: KYH45218.1

sedoheptulose bisphosphate bypass
1. ATP:Sedoheptulose 7-phosphate 1-phosphotransferase, EC 2.7.1.11
   ATP + Sedoheptulose7-phosphate → ADP + H+ + Sedoheptulose 1,7-bisphosphate  (cytosol)
   Genes: KYH44241.1

pentose phosphate pathway (oxidative branch) I
1. D-glucose-6-phosphate:NADP+ 1-oxidoreductase, EC 1.1.1.363, 1.1.1.49
   NADP + D-glucose-6-phosphate ⇌ NADPH + H+ + 6-phospho-D-glucono-1-5-lactone  (cytosol)
   Genes: KYH44251.1 or KYH46195.1 or KYH44394.1

bis(guanylyl molybdenum cofactor) biosynthesis
1. rxn41683_c0
   H+ + Molybdopterin + Mo-molybdopterin ⇌ H2O + bis(molybdenum cofactor)  (cytosol)
   Genes: KYH43197.1
2. rxn44539_c0, EC 2.7.7.77
   bis(molybdenum cofactor) + 2 GTP ⇌ bis(guanylyl molybdopterin) cofactor + 2 PPi  (cytosol)
   Genes: KYH43197.1

cytidylyl molybdenum cofactor biosynthesis
1. molybdenum cofactor cytidylyltransferase, EC 2.7.7.76
   CTP + Mo-molybdopterin ⇌ MCD + PPi  (cytosol)
   Genes: KYH43497.1

guanylyl molybdenum cofactor biosynthesis
1. MobA, EC 2.7.7.77
   GTP + Mo-molybdopterin ⇌ MGD + PPi  (cytosol)
   Genes: KYH43197.1

pyruvate fermentation to acetate and lactate I
1. pyruvate:NAD+ 2-oxidoreductase (CoA-acetylating), EC 1.2.1.-, 1.2.1.M10, 1.2.4.1
   NAD + CoA + Pyruvate → NADH + CO2 + Acetyl-CoA  (cytosol)
   Genes: KYH43693.1 or KYH44003.1 or KYH43633.1

methylerythritol phosphate pathway I
1. rxn43581_c0, EC 1.17.7.3
   Oxidized-flavodoxins + H2O + 1-Hydroxy-2-methyl-2-butenyl 4-diphosphate ⇌ Reduced-flavodoxins + 2 H+ + 2-C-methyl-D-erythritol2-4-cyclodiphosphate  (cytosol)
   Genes: KYH43175.1

lipoate biosynthesis and incorporation III (Bacillus)
1. octanoyl:GcvH transferase, EC 2.3.1.181
   Gcv-H + Octanoyl-ACP ⇌ N(6)-octanoyl-L-lysine residue + H+ + ACP  (cytosol)
   Genes: KYH43998.1

glycogen degradation I
1. maltodextrin phosphorylase, EC 2.4.1.1
   Phosphate + Maltotetraose → Glucose-1-phosphate + Amylotriose  (cytosol)
   Genes: KYH46327.1

Lysine degradation
1. 6-Amino-2-oxohexanoate cyclation
   2-Oxo-6-aminocaproate → delta1-Piperideine-2-carboxylate + H2O + H+  (cytosol)

L-lysine degradation VII
1. RXN-8243
   H2O2 + 2-Oxo-6-aminocaproate → 5-Aminopentanoate + H2O + CO2  (cytosol)

rubber biosynthesis
1. Farnesyl diphosphate:Isopentenyl diphosphate farnesyl cistransferase, EC 2.5.1.-
   Isopentenyldiphosphate + Farnesyldiphosphate → trans,trans,cis-Geranylgeranyl diphosphate + PPi + H+  (cytosol)

L-histidine degradation II
1. N-formimidoyl-L-glutamate iminohydrolase, EC 3.5.3.13
   H2O + N-Formimino-L-glutamate → N-formyl-L-glutamate + NH3  (cytosol)
2. beta-citryl-L-glutamate hydrolase, EC 3.5.1.68
   H2O + N-formyl-L-glutamate → L-Glutamate + Formate  (cytosol)

L-histidine degradation V
1. rxn45106_c0, EC 2.6.1.58
   Pyruvate + L-Histidine → L-Alanine  (cytosol)

superpathway of phospholipid biosynthesis I (bacteria)
1. phosphatidylserine decarboxylase, EC 4.1.1.65
   1,2-diacyl-sn-glycero-3-phospho-L-serine + H+ → L-1-PHOSPHATIDYL-ETHANOLAMINE + CO2  (cytosol)

superpathway of phospholipid biosynthesis II (plants)
1. L-serine-phosphatidylethanolamine phosphatidyltransferase, EC 2.7.8.29
   L-Serine + L-1-PHOSPHATIDYL-ETHANOLAMINE → Aminoethanol + 1,2-diacyl-sn-glycero-3-phospho-L-serine  (cytosol)